2702.463 (emmamglass/bacterialvaginosis_interactions): Reactions with no subsystem
Organism: Gardnerella vaginalis
91 reactions and 50 genes.
Gene identifiers with a prefix, such as lagg:B0E33_10030, appear to be sequence matches in KEGG and can belong to other species.

1. Monocarboxylic acid amide amidohydrolase (rxn06522_c), EC 3.5.1.4
   Monocarboxylic acid amide + H2O ⇌ NH3 + Carboxylic acid  (cytosol)
   Genes: lagg:B0E33_10030

2. Cytochrome C Oxidase (rxn33884_c), EC 1.7.2.1, 1.9.3.1
   O2 + 4 Cytochrome c2+ + 4 H+ ⇌ 4 Cytochrome c3+ + 2 H2O  (cytosol)
   Genes: naf:GQ61_05435 or rpn:H374_6660 or pht:BLM14_13155 or shum:STHU_51760

3. Ferrocytochrome C Oxygen Oxidoreductase (rxn31385_c)
   3 O2 + 12 H+ + 4 Cytochrome c2+ ⇌ 6 H2O + 4 Cytochrome c3+  (cytosol)

4. CTP:tRNA cytidylyltransferase (rxn16221_c), EC 2.7.7.72
   CTP + tRNA with a 3' cytidine ⇌ tRNA with a 3' CC + PPi + H+  (cytosol)
   Genes: chu:CHU_2535

5. ATP:tRNA adenylyltransferase (rxn16223_c), EC 2.7.7.72
   tRNA with a 3' CC + ATP ⇌ tRNA with a 3' CCA end + PPi + H+  (cytosol)
   Genes: chu:CHU_2535

6. ATP:adenylylsulfate 3'-phosphotransferase (rxn03372_c), EC 2.7.1.25
   Adenylylselenate + ATP ⇌ 3'-Phosphoadenylylselenate + ADP + H+  (cytosol)
   Genes: rpe:RPE_1761 or gak:X907_0578 or azt:TSH58p_03810 or abq:ABAZ39_06030 or pmob:HG718_01310

7. biotin carboxylase (rxn34708_c), EC 6.3.4.14
   Holo-[carboxylase] + ATP + H2CO3 ⇌ Carboxybiotin-carboxyl-carrier protein + ADP + Phosphate + H+  (cytosol)
   Genes: gvg:HMPREF0421_21230

8. N-Acetylmuramoyl-Ala amidohydrolase (rxn02875_c), EC 3.5.1.28
   N-Acetylmuramoyl-Ala + H2O ⇌ N-Acetyl-D-muramoate + L-Alanine  (cytosol)
   Genes: aur:HMPREF9243_1865 or aft:BBF96_05200 or lagl:BEN83_03485 or cth:Cthe_0605

9. aminopeptidase (ala-leu) (rxn30240_c)
   L-ala-L-leu + H2O ⇌ L-Alanine + L-Leucine  (cytosol)

10. aminopeptidase (ala-gln) (rxn30241_c)
   L-ala-L-gln + H2O ⇌ L-Alanine + L-Glutamine  (cytosol)

11. Protein biosynthesis (protein_rxn)
   0.05 L-Histidine + 0.05 L-Tryptophan + 0.5 L-Alanine + 0.25 L-Arginine + 0.5 L-Asparagine + 0.5 L-Aspartate + 0.05 L-Cysteine + 0.25 L-Glutamine + 0.5 L-Glutamate + 0.5 Glycine + 0.5 L-Isoleucine + 0.5 L-Leucine + 0.5 L-Lysine + 0.25 L-Methionine + 0.5 L-Phenylalanine + 0.25 L-Proline + 0.5 L-Serine + 0.5 L-Threonine + 0.25 L-Tyrosine + 0.5 L-Valine + H2O + 20 ATP → Protein biosynthesis + 20 ADP + 20 Phosphate  (cytosol)

12. Biomass Reaction (biomass_GmPos)
   0.4 Protein biosynthesis + 0.15 RNA transcription + 0.05 DNA replication + 0.05 Lipid + 0.2 Cell Wall polymer + 0.2 Cofactor Pool + 20 H2O + 20 ATP → Biomass + 20 ADP + 20 Phosphate  (cytosol)

13. aminopeptidase (met-ala) (rxn30247_c)
   L-met-L-ala + H2O ⇌ L-Alanine + L-Methionine  (cytosol)

14. aminopeptidase (ala-his) (rxn30239_c)
   L-ala-L-his + H2O ⇌ L-Alanine + L-Histidine  (cytosol)

15. para-aminobenzoate synthetase component II (rxn11258_c)
   L-Glutamine + Chorismate → ABEE + Pyruvate + L-Glutamate + H+  (cytosol)

16. (S)-2-Acetolactate pyruvate-lyase (carboxylating) (rxn34626_c), EC 2.2.1.6
   2-Hydroxyethyl-ThPP + Pyruvate ⇌ (2S)-2-hydroxy-2-methyl-3-oxobutanoate + TPP  (cytosol)
   Genes: gvh:HMPREF9231_0674

17. (S)-2-Aceto-2-hydroxybutanoate pyruvate-lyase (carboxylating) (rxn31792_c), EC 2.2.1.6
   2-Oxobutyrate + 2-Hydroxyethyl-ThPP ⇌ 2-Aceto-2-hydroxybutanoate + TPP  (cytosol)
   Genes: gvh:HMPREF9231_0674

18. 2-Acetolactate pyruvate-lyase (carboxylating) (rxn33391_c), EC 2.2.1.6
   Pyruvate + 2-Hydroxyethyl-ThPP ⇌ TPP + ALCTT  (cytosol)
   Genes: gvh:HMPREF9231_0674

19. Pyruvate Oxidase (2) (rxn10878_c)
   H2O + 1.5 O2 + Phosphate + Pyruvate + H+ ⇌ CO2 + 2 H2O2 + Acetylphosphate  (cytosol)

20. Acetyl-Phosphate Ammonia:Thioredoxin Disulfide Oxidoreductase(Glycine-Forming) (rxn11676_c), EC 1.21.4.2
   H2O + NH3 + Acetylphosphate + trdox ⇌ Phosphate + Glycine + H+ + trdrd  (cytosol)

21. Glycodeoxycholate amidohydrolase (rxn03094_c), EC 3.5.1.24
   Glycodeoxycholate + H2O ⇌ Deoxycholate + Glycine  (cytosol)
   Genes: metg:HT051_02635

22. Taurodeoxycholate amidohydrolase (rxn03095_c), EC 3.5.1.24
   Taurodeoxycholate + H2O ⇌ Taurine + Deoxycholate  (cytosol)
   Genes: metg:HT051_02635

23. O3-Acetyl-L-serine acetate-lyase (adding hydrogen sulfide) (rxn33241_c), EC 2.5.1.47, 2.5.1.49
   H2S2O3 + O-Acetyl-L-serine + trdrd ⇌ Acetate + Sulfite + L-Cysteine + trdox + H+  (cytosol)
   Genes: gvh:HMPREF9231_0553 or pfla:Pflav_073950

24. Citrate Oxaloacetate-Lyase (Forming Acetate From The Pro-S Carboxymethyl Group Of Citrate) (rxn00265_c), EC 4.1.3.6
   Citrate ⇌ Acetate + Oxaloacetate  (cytosol)

25. Hydrogen Sulfide Nadp Oxidoreductase (rxn31408_c)
   3 H2O + NADP + H2S ⇌ NADPH + 5 H+ + Sulfite  (cytosol)

26. biotin synthase (ala-L producing) (rxn10089_c)
   Dethiobiotin + L-Cysteine → L-Alanine + 2 H+ + BIOT  (cytosol)

27. Cofactor Pool (cofactor_rxn)
   0.005 BIOT + 0.005 PAN + 0.005 Pyridoxol + 0.005 Folate + 0.005 Nicotinamide + 0.005 ABEE + 0.005 Riboflavin + 0.005 Thiamin + 0.005 Co2+ + 0.005 Mn2+ + 0.005 Mg + 0.005 Na+ + 0.005 Ca2+ + 0.005 Fe2+ + 0.005 K+ + 0.005 Cl- + 0.005 Acetyl-CoA + 0.0005 CoA + 0.0005 FAD + 0.005 NAD + 0.005 NADH + 0.005 NADP + 0.005 NADPH + 0.005 ATP + 0.005 ADP + 0.5 Phosphate + 0.005 PPi + 0.005 GTP + 0.005 GDP → Cofactor Pool  (cytosol)

28. Alpha-Amylase, Amy3, Putative / 1,4-Alpha-D-Glucan Glucanohydrolase, Putative (rxn31228_c), EC 3.2.1.1
   Starch ⇌ Dextrin  (cytosol)
   Genes: gvh:HMPREF9231_1307 or gvh:HMPREF9231_0972

29. Melibiose Galactohydrolase (Glc-A) (rxn34775_c)
   H2O + Melibiose ⇌ Galactose + ALPHA-D-GLUCOSE  (cytosol)
   Genes: bcor:BCOR_0138

30. B-Galactosidase (rxn29965_c), EC 3.2.1.108, 3.2.1.23
   D-Glucose + Galactose → LACT + H2O  (cytosol)
   Genes: lrs:PX52LOC_03356 or bbp:BBPR_0482 or alus:STSP2_02529 or gvh:HMPREF9231_1385

31. Udp Glucose Nad 6 Oxidoreductase (rxn31394_c)
   H2O + NAD + UDP-glucose → UDPglucuronate + NADH + 4 H+  (cytosol)
   Genes: sst:SSUST3_0748

32. Pled (rxn26310_c), EC 2.7.7.65
   2 GTP ⇌ cdiGMP + 2 PPi + 2 H+  (cytosol)
   Genes: bmx:BMS_2753 or gba:J421_2715 or pcay:FRD00_28285 or mbu:Mbur_1899 or bsed:DN745_08300 or cap:CLDAP_13880

33. 2-dehydro-L-idonate:NADP+ 5-oxidoreductase (rxn15833_c), EC 1.1.1.274
   2-Dehydro-D-galactonate + NADP ⇌ 2,5-diketo-D-gluconate + NADPH + H+  (cytosol)
   Genes: gvg:HMPREF0421_20375

34. R05617_c (rxn31476_c)
   14 Farnesylfarnesylgeraniol + 37 1-4-Dihydroxy-2-naphthoate ⇌ 27 CO2 + 14 PPi + 135 H+ + 47 2dmmq7  (cytosol)
   Genes: gvh:HMPREF9231_0993

35. Se-Adenosylselenohomocysteine hydrolase (rxn03378_c), EC 3.3.1.1
   Se-Adenosylselenohomocysteine + H2O ⇌ Selenohomocysteine + Adenosine  (cytosol)
   Genes: gvg:HMPREF0421_20382

36. tRNA-guanine:queuine tRNA-ribosyltransferase (rxn06485_c), EC 2.4.2.29
   Base Q + tRNA guanine ⇌ tRNA queuine + Guanine  (cytosol)
   Genes: gvh:HMPREF9231_0066

37. Atp:L-Selenomethione S-Adenosyltransferase (rxn03264_c), EC 2.5.1.6
   H2O + ATP + Selenomethionine ⇌ Se-Adenosylselenomethionine + Phosphate + PPi + H+  (cytosol)
   Genes: gvh:HMPREF9231_0802

38. Fructokinase (rxn33497_c), EC 2.7.1.1, 2.7.1.4
   ATP + D-Fructose ⇌ ADP + H+ + D-fructose-6-phosphate  (cytosol)
   Genes: gvh:HMPREF9231_0350

39. Glucose 6-Phosphate Dehydrogenase (G6P-A) (rxn35355_c), EC 1.1.1.49
   NADP + 6-O-phosphonato-alpha-D-glucopyranose ⇌ NADPH + H+ + 6-phospho-D-glucono-1-5-lactone  (cytosol)
   Genes: gvg:HMPREF0421_21326

40. dTDPglucose 4-epimerase (rxn32605_c), EC 5.1.3.2
   dTDPglucose ⇌ dTDP-galactose  (cytosol)
   Genes: con:TQ29_09885 or gvg:HMPREF0421_21174

41. Cyanoglycoside glucohydrolase (rxn32425_c), EC 3.2.1.21
   Cyanoglycoside + H2O ⇌ Cyanohydrin + D-Glucose  (cytosol)
   Genes: noa:BKM31_32915

42. ATP:N-acetyl-D-glucosamine 1-phosphotransferase (rxn15882_c), EC 2.7.1.162
   ATP + N-Acetyl-beta-D-glucosamine ⇌ 2-acetamido-2-deoxy-1-O-phosphonato-alpha-D-glucopyranose + ADP + H+  (cytosol)
   Genes: mro:MROS_1678

43. Os03g0599800 protein (rxn21936_c), EC 5.4.99.30
   UDP-L-arabinofuranose ⇌ UDP-L-arabinose  (cytosol)
   Genes: gvg:HMPREF0421_20414 or lacy:A4V08_23345

44. Ornithine Ketoacid Aminotransferase (rxn38908_c), EC 2.6.1.13
   Ornithine + p-hydroxyphenylpyruvate ⇌ L-Tyrosine + L-Glutamate5-semialdehyde  (cytosol)

45. fatty-acid--CoA ligase (n-C24:0), peroxisomal (rxn09446_c)
   tetracosanoate + ATP + CoA → Lignoceroyl-CoA + PPi + AMP + H+  (cytosol)

46. fatty acid oxidation (tetradecansoyl-CoA), peroxisomal (rxn09463_c)
   3 H2O + 3 NAD + 3 O2 + 3 CoA + Lignoceroyl-CoA ⇌ 3 NADH + 3 Acetyl-CoA + 3 H2O2 + 3 H+ + strcoa  (cytosol)

47. Fatty acid oxidation (double bond on odd num. carbon), peroxisomal (rxn09467_c)
   Octadecenoyl-CoA + 8 H2O + 8 NAD + 7 O2 + 8 CoA ⇌ 8 NADH + 9 Acetyl-CoA + 7 H2O2 + 9 H+  (cytosol)

48. Fatty acid oxidation (double bond on odd num. carbon), peroxisomal (rxn09471_c)
   6 H2O + 6 NAD + 5 O2 + 6 CoA + Tetradecenoyl-CoA ⇌ 6 NADH + 7 Acetyl-CoA + 5 H2O2 + 7 H+  (cytosol)

49. stearoyl-CoA desaturase (n-C18:0CoA -> n-C18:1CoA) (rxn09458_c)
   NADPH + O2 + 2 H+ + strcoa ⇌ 2 H2O + NADP + Octadecenoyl-CoA  (cytosol)

50. UDP-N-acetylmuramate:L-alanyl-gamma-D-glutamyl-meso-diaminopimelate-D-alanine ligase (rxn09360_c)
   L-alanine-D-glutamate-meso-2,6-diaminoheptanedioate-D-alanine + ATP + UDP-MurNAc ⇌ UDP-N-acetylmuramoyl-L-alanyl-D-gamma-glutamyl-meso-2,6-diaminopimelate-D-alanine + ADP + Phosphate + H+  (cytosol)

51. UDP-N-acetylmuramoyl-L-alanyl-D-gamma-glutamyl-meso-2,6-diaminopimelate-D-alanine L,D-carboxypeptidase (rxn09359_c)
   UDP-N-acetylmuramoyl-L-alanyl-D-gamma-glutamyl-meso-2,6-diaminopimelate-D-alanine + H2O ⇌ D-Alanine + UDP-N-acetylmuramoyl-L-alanyl-D-gamma-glutamyl-meso-2-6-diaminopimelate  (cytosol)

52. Hydrogen-sulfide:ferredoxin oxidoreductase (rxn11987_c), EC 1.8.7.1
   3 H2O + Selenide + 6 Oxidizedferredoxin ⇌ 7 H+ + Selenite + 6 Reducedferredoxin  (cytosol)

53. Hydrogen selenide:NADP+ oxidoreductase (rxn06418_c), EC 1.8.1.2
   3 H2O + 3 NADPH + Selenide ⇌ 3 NADP + 10 H+ + Selenite  (cytosol)

54. Phospholipase A2 (phosphatidylglycerol, n-C18:0) (periplasm) (rxn09163_c), EC 3.1.1.4
   Phosphatidylglycerol dioctadecanoyl + H2O ⇌ 1-Acyl-sn-glycero-3-phosphoglycerol octadecanoyl + H+ + ocdca  (cytosol)

55. Lysophospholipase L1 (2-acylglycerophosphoglycerol, n-C18:0) (periplasm) (rxn08815_c), EC 3.1.1.5
   1-Acyl-sn-glycero-3-phosphoglycerol octadecanoyl + H2O ⇌ H+ + ocdca + Glycerophosphoglycerol  (cytosol)

56. diacylglycerol kinase (n-C14:0) (rxn08295_c), EC 2.7.1.107
   1,2-Diacyl-sn-glycerol ditetradecanoyl + ATP ⇌ 1,2-ditetradecanoyl-sn-glycerol 3-phosphate + ADP  (cytosol)

57. CDP-Diacylglycerol pyrophostatase (n-C14:0) (rxn08200_c), EC 3.6.1.26
   CDP-1,2-ditetradecanoylglycerol + H2O ⇌ CMP + H+ + 1,2-ditetradecanoyl-sn-glycerol 3-phosphate  (cytosol)

58. 1-tetradecanoyl-sn-glycerol 3-phosphate O-acyltransferase (n-C14:0) (rxn08084_c), EC 2.3.1.51
   1-tetradecanoyl-sn-glycerol 3-phosphate + H+ + Myristoyl-ACP ⇌ 1,2-ditetradecanoyl-sn-glycerol 3-phosphate + ACP  (cytosol)

59. glycerol-3-phosphate acyltransferase (C14:0) (rxn08547_c), EC 2.3.1.15
   Glycerol-3-phosphate + Myristoyl-ACP ⇌ ACP + 1-tetradecanoyl-sn-glycerol 3-phosphate  (cytosol)

60. RNA transcription (rna_rxn)
   0.5 CTP + 0.5 UTP + 2 ATP + 0.5 GTP + H2O → RNA transcription + 2 ADP + 2 Phosphate + PPi  (cytosol)

61. UTP:Sedoheptulose 7-phosphate 1-phosphotransferase (rxn01347_c), EC 2.7.1.11
   UTP + Sedoheptulose7-phosphate ⇌ UDP + H+ + Sedoheptulose 1,7-bisphosphate  (cytosol)

62. CDP-Diacylglycerol pyrophostatase (n-C16:0) (rxn08202_c), EC 3.6.1.26
   CDP-1,2-dihexadecanoylglycerol + H2O ⇌ CMP + H+ + 1,2-dihexadecanoyl-sn-glycerol 3-phosphate  (cytosol)

63. Phospholipase A1 (phosphatidate, n-C16:0) (periplasm) (rxn09126_c), EC 3.1.1.32
   1,2-dihexadecanoyl-sn-glycerol 3-phosphate + H2O ⇌ 2-hexadecanoyl-sn-glycerol 3-phosphate + H+ + Palmitate  (cytosol)

64. Lysophospholipase L2 (2-acylglycerophosphotidate, n-C16:0) (rxn08820_c), EC 3.1.1.5
   H2O + 2-hexadecanoyl-sn-glycerol 3-phosphate ⇌ 2 H+ + Glycerol-3-phosphate + Palmitate  (cytosol)

65. Phosphatidylglycerol synthase (n-C16:0) (rxn09111_c), EC 2.7.8.5
   CDP-1,2-dihexadecanoylglycerol + Glycerol-3-phosphate ⇌ Phosphatidylglycerophosphate dihexadecanoyl + CMP  (cytosol)

66. Lipid composition (lipid_rxn)
   0.005 Phosphatidylglycerophosphate ditetradecanoyl + 0.005 Phosphatidylglycerophosphate dihexadecanoyl + 0.005 Phosphatidylglycerol dioctadecanoyl + 0.005 Diglucosyl-1,2 dipalmitoylglycerol + 0.005 Diglucosyl-1,2 dimyristoylglycerol + 0.005 Monoglucosyl-1,2 dipalmitoylglycerol + 0.005 Monoglucosyl-1,2 dimyristoylglycerol → Lipid  (cytosol)

67. Phosphatidylglycerol synthase (n-C14:0) (rxn09109_c), EC 2.7.8.5
   Glycerol-3-phosphate + CDP-1,2-ditetradecanoylglycerol ⇌ Phosphatidylglycerophosphate ditetradecanoyl + CMP  (cytosol)

68. diacylglycerol kinase (n-C16:0) (rxn08297_c), EC 2.7.1.107
   1,2-Diacyl-sn-glycerol dihexadecanoyl + ATP ⇌ ADP + 1,2-dihexadecanoyl-sn-glycerol 3-phosphate  (cytosol)

69. myristoyl-UDP-glucosyltransferase (monoglucosyl) (rxn10281_c)
   UDP-glucose + 1,2-Diacyl-sn-glycerol ditetradecanoyl ⇌ UDP + Monoglucosyl-1,2 dimyristoylglycerol  (cytosol)

70. myristoyl-UDP-glucosyltransferase (diglucosyl) (rxn10272_c)
   Monoglucosyl-1,2 dimyristoylglycerol + UDP-glucose ⇌ Diglucosyl-1,2 dimyristoylglycerol + UDP  (cytosol)

71. AcylCarrierProteinSynthase (rxn21132_c)
   H2O + CoA → Adenosine 3-5-bisphosphate + 2 H+ + Phosphopantetheine  (cytosol)

72. 3'(2'),5'-BISPHOSPHATE-NUCLEOTIDASE-RXN (rxn32810_c), EC 3.1.3.7
   Adenosine 3-5-bisphosphate + H2O → Phosphate + AMP  (cytosol)
   Genes: kst:KSMBR1_2007 or gvg:HMPREF0421_20492 or dal:Dalk_2742

73. Nicotinate Nucleotide Pyrophosphate Phosphoribosyltransferase Carboxylating (rxn31437_c)
   3 Quinolinate + H+ + 5 PRPP → 6 PPi + 13 CO + 3 Nicotinate ribonucleotide  (cytosol)

74. CTP:D-fructose-6-phosphate 1-phosphotransferase (rxn15063_c), EC 2.7.1.11
   CTP + 6-O-phosphonato-beta-D-fructofuranose ⇌ 1,6-di-O-phosphonato-beta-D-fructofuranose + H+ + CDP  (cytosol)

75. Peptidoglycan synthesis (peptidoglycan_rxn)
   Undecaprenyl-diphospho-N-acetylmuramoyl-(N-acetylglucosamine)-L-alanyl-gamma-D-glutamyl-L-lysyl-D-alanyl-D-alanine + Undecaprenyl-diphospho-N-acetylmuramoyl--N-acetylglucosamine-L-ala-D-glu-meso-2-6-diaminopimeloyl-D-ala-D-ala + 4 ATP + H2O → generic peptidoglycan (mass) + Bactoprenyl diphosphate + 0.5 D-Alanine + 4 ADP + 4 Phosphate  (cytosol)

76. undecaprenyl-diphosphate synthase (rxn30323_c)
   (E,E,E,E,E,E,E,Z,Z) Decaprenyl diphosphate + Isopentenyldiphosphate ⇌ PPi + H+ + Bactoprenyl diphosphate  (cytosol)

77. Gram positive cell wall biosynthesis (GmPos_cellwall)
   0.05 Teichoic acid + 1.5 generic peptidoglycan (mass) → Cell Wall polymer  (cytosol)

78. (E)-Octaprenyl-Diphosphate:Isopentenyl-Diphosphate Octaprenyltranstransferase (rxn05028_c), EC 2.5.1.-, 2.5.1.84, 2.5.1.85
   Isopentenyldiphosphate + Farnesylfarnesylgeraniol → Solanesyl diphosphate + PPi + H+  (cytosol)

79. OPPSYN-RXN (rxn38904_c), EC 2.5.1.-
   Solanesyl diphosphate + Isopentenyldiphosphate → PPi + H+ + (2E,6E,10E,14E,18E,22E,26E,30E,34E)-3,7,11,15,19,23,27,31,35,39-decamethyltetraconta-2,6,10,14,18,22,26,30,34,38-decaen-1-yl diphosphate  (cytosol)

80. undecaprenyl-diphosphate synthase (rxn30322_c)
   (2E,6E,10E,14E,18E,22E,26E,30E,34E)-3,7,11,15,19,23,27,31,35,39-decamethyltetraconta-2,6,10,14,18,22,26,30,34,38-decaen-1-yl diphosphate + Isopentenyldiphosphate → PPi + H+ + Bactoprenyl diphosphate  (cytosol)

81. DNA replication (dna_rxn)
   dATP + 0.5 dCTP + TTP + 0.5 dGTP + 4 ATP + H2O → DNA replication + 4 ADP + 4 Phosphate + PPi  (cytosol)

82. aminopeptidase (pro-gly) (rxn08133_c), EC 3.4.11.2
   L-Prolinylglycine + H2O → Glycine + 2 H+ + L-Proline  (cytosol)

83. Sodium Pump (rxn18910_c), EC 3.6.3.9, 7.2.2.l
   2 K+ [extracellular] + H2O [extracellular] + ATP [cytosol] + 3 Na+ [extracellular] ⇌ 2 K+ [cytosol] + ADP [cytosol] + Phosphate [cytosol] + H+ [cytosol] + 3 Na+ [cytosol]

84. palmitoyl-UDP-glucosyltransferase (monoglucosyl) (rxn10280_c)
   UDP-glucose + 1,2-Diacyl-sn-glycerol dihexadecanoyl ⇌ UDP + Monoglucosyl-1,2 dipalmitoylglycerol  (cytosol)

85. palmitoyl-UDP-glucosyltransferase (diglucosyl) (rxn10271_c)
   Monoglucosyl-1,2 dipalmitoylglycerol + UDP-glucose ⇌ Diglucosyl-1,2 dipalmitoylglycerol + UDP  (cytosol)

86. 5',5'''-P-1,P-4-tetraphosphate phosphorylase (rxn12854_c)
   ADP + GTP + H+ ⇌ H2O + Phosphate + AppppA  (cytosol)

87. Pyridoxal 5'-Phosphate Synthase (Glutamine Hydrolyzing) (rxn23024_c), EC 4.3.3.6
   NH3 + ribose-5-phosphate + Glyceraldehyde3-phosphate → 4 H2O + Phosphate + Pyridoxal phosphate + H+  (cytosol)

88. Decaprenyl diphosphate synthase (rxn39069_c)
   7 Isopentenyldiphosphate + Farnesyldiphosphate ⇌ 7 PPi + 7 H+ + (E,E,E,E,E,E,E,Z,Z) Decaprenyl diphosphate  (cytosol)

89. Teichoic acid biosynthesis (teichoicacid_rxn)
   N-Acetyl-beta-D-mannosaminyl-1,4-N-acetyl-D- glucosaminyldiphosphoundecaprenol + CDPglycerol → CMP + Teichoic acid  (cytosol)

90. rxn41785_c, EC 1.17.1.11
   NAD + 2 Formate + 2 Oxidized-ferredoxins ⇌ NADH + 2 CO2 + H+ + 2 Reduced-ferredoxins  (cytosol)

91. rxn41598_c, EC 1.18.6.2
   40 H2O + 40 ATP + N2 + 12 Reduced-ferredoxins ⇌ 40 ADP + 40 Phosphate + 2 NH3 + 26 H+ + 3 H2 + 12 Oxidized-ferredoxins  (cytosol)

Genes: lagg:B0E33_10030, naf:GQ61_05435, rpn:H374_6660, pht:BLM14_13155, shum:STHU_51760, gvh:HMPREF9231_0553, pfla:Pflav_073950, chu:CHU_2535, rpe:RPE_1761, gak:X907_0578, azt:TSH58p_03810, abq:ABAZ39_06030, pmob:HG718_01310, gvg:HMPREF0421_21230, aur:HMPREF9243_1865, aft:BBF96_05200, lagl:BEN83_03485, cth:Cthe_0605, gvh:HMPREF9231_1307, gvh:HMPREF9231_0972, bcor:BCOR_0138, sst:SSUST3_0748, bmx:BMS_2753, gba:J421_2715, pcay:FRD00_28285, mbu:Mbur_1899, bsed:DN745_08300, cap:CLDAP_13880, gvg:HMPREF0421_20375, lrs:PX52LOC_03356, bbp:BBPR_0482, alus:STSP2_02529, gvh:HMPREF9231_1385, kst:KSMBR1_2007, gvg:HMPREF0421_20492, dal:Dalk_2742, gvh:HMPREF9231_0993, gvg:HMPREF0421_20382, gvh:HMPREF9231_0066, gvh:HMPREF9231_0802, gvh:HMPREF9231_0350, gvg:HMPREF0421_21326, con:TQ29_09885, gvg:HMPREF0421_21174, metg:HT051_02635, noa:BKM31_32915, mro:MROS_1678, gvg:HMPREF0421_20414, lacy:A4V08_23345, gvh:HMPREF9231_0674